Phosphatidylinositol phosphate metabolism in Homo sapiens
Subsystem of blankName (saracardoso/Metabolic_Models), a genome-scale metabolic model of Homo sapiens. It holds 8 reactions and 9 genes.

1. Phosphatidylinositol-3,4-Bisphosphate 4-Phosphatase (MAR02782), EC 3.1.3.66
   H2O + phosphatidylinositol-4,5-bisphosphate → 1-phosphatidyl-1D-myo-inositol-5-phosphate + Pi  (nucleus)
   Evidence: PMID 11756679, 7556092, 7567999, 9295334, 9356448 Closed in the default model.

2. Phosphatidylinositol-3,4,5-Trisphosphate 3-Phosphatase (MAR02784), EC 3.1.3.67
   1-phosphatidyl-1D-myo-inositol-5-phosphate + H2O → PI pool + Pi  (nucleus)
   Evidence: PMID 7556092, 9367831 Closed in the default model.

3. Phospholipase D (MAR03779), EC 3.1.4.4
   H2O + PI pool → H+ + inositol + phosphatidate-LD-PI pool  (cytosol)
   Genes: PLD2
   Evidence: PMID 3135804

4. Phospholipase D (MAR03786), EC 3.1.4.4
   H2O + PI pool → H+ + inositol + phosphatidate-LD-PI pool  (endoplasmic reticulum)
   Genes: PLD1
   Evidence: PMID 3135804 Closed in the default model.

5. Phosphatidylinositol-3,4-Bisphosphate 4-Phosphatase (MAR02781), EC 3.1.3.66
   H2O + phosphatidylinositol-4,5-bisphosphate ⇌ Pi + 1-phosphatidyl-1D-myo-inositol-5-phosphate  (mitochondria)
   Genes: OXSM
   Evidence: PMID 11756679, 7556092, 7567999, 9295334, 9356448

6. 1-Phosphatidylinositol 4-Kinase (MAR03303), EC 2.7.1.67
   ATP + 1-phosphatidyl-1D-myo-inositol-5-phosphate → ADP + H+ + phosphatidylinositol-4,5-bisphosphate  (mitochondria)
   Genes: PI4KB or PI4KA
   Evidence: PMID 10358929, 11493657, 7961848, 9211928

7. 1-Phosphatidylinositol-4-Phosphate 5-Kinase (MAR03004), EC 2.7.1.68
   ATP + phosphatidylinositol-3,5-bisphosphate → ADP + H+ + phosphatidylinositol-3,4,5-trisphosphate  (endoplasmic reticulum)
   Genes: PIP4K2A or PIP4K2C or PIP4K2B
   Evidence: PMID 10231032, 10358929, 11493657, 9211928

8. Phosphatidylinositol-3,4,5-Trisphosphate 3-Phosphatase (MAR03776), EC 3.1.3.67
   H2O + phosphatidylinositol-3,4,5-trisphosphate ⇌ phosphatidylinositol-3,5-bisphosphate + Pi  (endoplasmic reticulum)
   Genes: TPTE2
   Evidence: PMID 7556092

Genes: OXSM, PIP4K2A, PIP4K2C, PIP4K2B, PI4KB, PI4KA, TPTE2, PLD2, PLD1